One subsystem of 170187.11 (emmamglass/Bacterial_Pathogens_GENRE_Database), a genome-scale metabolic model of Streptococcus pneumoniae TIGR4: 5 reactions and 7 genes.
The model file names no subsystems; reactions are grouped by the subsystem or pathway that their identifiers have in BiGG, VMH, KEGG or MetaCyc, so a group may be only a fragment of its pathway.
Identifiers like mst:Msp_0247 are KEGG genes, often of other species, which seem to stand in for this genome's matching genes.

reaction | equation | compartment | EC | gene rule | PMID
D-Arabino-Hex-3-Ulose-6-Phosphate Isomerase | D-arabino-6-Phospho-hex-3-ulose <=> D-fructose-6-phosphate | cytosol | 5.3.1.27 | mst:Msp_0247 or trs:Terro_1473 | -
Phosphofructokinase | ATP + D-fructose-6-phosphate <=> ADP + H+ + D-fructose-1,6-bisphosphate | cytosol | 2.7.1.11 | spn:SP_0896 | -
Fructose-Bisphosphate Aldolase, Putative | Glycerone-phosphate + Glyceraldehyde3-phosphate <=> D-fructose-1,6-bisphosphate | cytosol | 4.1.2.13 | spn:SP_0605 | -
(2S)-Lactyl-2-Diphospho-5'-Guanosine:7,8-Didemethyl-8-Hydroxy-5-Deazariboflavin Lactylphosphotransferase | 7,8-didemethyl-8-hydroxy-5-deazariboflavin + lactyl-(2)-diphospho-(5')-guanosine => 10-[(2S,3S,4R)-5-{[(1S)-1-carboxylatoethyl phosphonato]oxy}-2,3,4-trihydroxypentyl]-8-hydroxy- 2,4-dioxo-2H,3H,4H,10H-pyrimido[4,5-b]quinolin-3-ide + H+ + GMP | cytosol | 2.7.8.28 | mla:Mlab_0152 | -
5,10-methylenetetrahydromethanopterin:glycine hydroxymethyltransferase | H4MPT + L-Serine <=> 5,10-Methylenetetrahydromethanopterin + H2O + Glycine | cytosol | 2.1.2.-, 2.1.2.1 | spn:SP_1024 or fnc:HMPREF0946_01282 | -

Subsystem: Methane metabolism